Alanine, aspartate and glutamate metabolism in Nostoc sp. PCC 7120 = FACHB-418
Subsystem of Nostoc_sp__PCC_7120_net_KBase_model (jackmeersman/ComputationalBiologyResearch), a genome-scale metabolic model of Nostoc sp. PCC 7120 = FACHB-418. It holds 19 reactions and 22 genes.
The model file names no subsystems; reactions are grouped by the subsystem or pathway that their identifiers have in BiGG, VMH, KEGG or MetaCyc, so a group may be only a fragment of its pathway.

reaction | equation | compartment | EC | gene rule | PMID
Succinate-semialdehyde:NADP+ oxidoreductase | H2O + NADP + 4-Oxobutanoate → NADPH + Succinate + 2 H+ | cytosol_0 | 1.2.1.16, 1.2.1.79 | kb|g.74.peg.3030 | -
N-Acetyl-L-aspartate amidohydrolase | H2O + N-Acetyl-L-aspartate ⇌ Acetate + L-Aspartate | cytosol_0 | 3.5.1.15 | kb|g.74.peg.5704 | -
L-Aspartic acid:oxygen oxidoreductase (deaminating) | H2O + O2 + L-Aspartate → NH3 + H2O2 + Oxaloacetate | cytosol_0 | 1.4.3.16, 1.4.3.2 | kb|g.74.peg.672 | -
L-Aspartate:2-oxoglutarate aminotransferase | 2-Oxoglutarate + L-Aspartate ⇌ L-Glutamate + Oxaloacetate | cytosol_0 | 2.6.1.1 | kb|g.74.peg.2648 or kb|g.74.peg.527 or kb|g.74.peg.5153 | -
L glutamine D fructose 6 phosphate isomerase deaminating | L-Glutamine + D-fructose-6-phosphate ⇌ L-Glutamate + D-Glucosamine phosphate | cytosol_0 | 2.6.1.16 | kb|g.74.peg.3863 | -
S 1 pyrroline 5 carboxylate NAD oxidoreductase | 2 H2O + NAD + 1-Pyrroline-5-carboxylate ⇌ NADH + L-Glutamate + H+ | cytosol_0 | 1.5.1.12 | kb|g.74.peg.6527 | -
L-Glutamate:NAD+ oxidoreductase (deaminating) | H2O + NAD + L-Glutamate ⇌ NADH + NH3 + 2-Oxoglutarate + H+ | cytosol_0 | 1.4.1.2, 1.4.1.3, 1.4.1.4 | kb|g.74.peg.4490 | -
L-Glutamate:NADP+ oxidoreductase (deaminating) | H2O + NADP + L-Glutamate ⇌ NADPH + NH3 + 2-Oxoglutarate + H+ | cytosol_0 | 1.4.1.3, 1.4.1.4 | kb|g.74.peg.4490 | -
L-Glutamate:ammonia ligase (ADP-forming) | ATP + NH3 + L-Glutamate → ADP + Phosphate + L-Glutamine + H+ | cytosol_0 | 6.3.1.2 | kb|g.74.peg.2498 | -
L-Glutamine amidohydrolase | H2O + L-Glutamine → NH3 + L-Glutamate | cytosol_0 | 3.5.1.2, 3.5.1.38, 6.3.5.4 | ((kb|g.74.peg.2733 or kb|g.74.peg.5578)) or ((kb|g.74.peg.2675)) | -
L glutamate 1 carboxy lyase 4 aminobutanoate forming | L-Glutamate + H+ → CO2 + GABA | cytosol_0 | 4.1.1.15 | kb|g.74.peg.5124 | -
L-Citrulline:L-aspartate ligase (AMP-forming) | ATP + L-Aspartate + Citrulline ⇌ PPi + AMP + 2 H+ + L-Argininosuccinate | cytosol_0 | 6.3.4.5 | kb|g.74.peg.5256 | -
2 Nomega L argininosuccinate arginine lyase fumarate forming | L-Argininosuccinate ⇌ L-Arginine + Fumarate | cytosol_0 | 4.3.2.1 | kb|g.74.peg.153 or kb|g.74.peg.3913 | -
L-Aspartate ammonia-lyase | L-Aspartate ⇌ NH3 + Fumarate | cytosol_0 | 3.5.1.38, 4.3.1.1 | kb|g.74.peg.673 | -
L-Alanine:glyoxylate aminotransferase | L-Alanine + Glyoxalate ⇌ Pyruvate + Glycine | cytosol_0 | 2.6.1.44 | (kb|g.74.peg.577) and (kb|g.74.peg.577) | -
L-Alanine:NAD+ oxidoreductase (deaminating) | H2O + NAD + L-Alanine ⇌ NADH + NH3 + Pyruvate + H+ | cytosol_0 | 1.4.1.1 | kb|g.74.peg.2249 | -
Succinate-semialdehyde:NAD+ oxidoreductase | H2O + NAD + 4-Oxobutanoate → NADH + Succinate + 2 H+ | cytosol_0 | 1.2.1.16, 1.2.1.24 | kb|g.74.peg.3030 | -
Carbon dioxide ammonia ligase ADP forming carbamate phosphorylating | H2O + 2 ATP + CO2 + NH3 ⇌ 2 ADP + Phosphate + 3 H+ + Carbamoylphosphate | cytosol_0 | 6.3.4.16, 6.3.4.16- | kb|g.74.peg.5200 | -
L-Asparagine amidohydrolase | H2O + L-Asparagine → NH3 + L-Aspartate | cytosol_0 | 3.5.1.1, 3.5.1.38 | kb|g.74.peg.4006 | -